Path2Models BMID000000141420: Arginine and proline metabolism
Organism: Pseudonocardia dioxanivorans (strain ATCC 55486 / DSM 44775 / JCM 13855 / CB1190)
57 reactions and 150 genes.
The model assigns no subsystems; reactions are grouped by the KEGG pathway of their KEGG reaction, so a group may be only a fragment of its pathway. Arrows are two-way because the pipeline did not curate directions.

1. L-Glutamate:ammonia ligase (ADP-forming), EC 6.3.1.2
   H(+) + L-glutamine zwitterion + ADP + phosphate <-> NH4(+) + ATP + L-glutamate  (intracellular)
   Genes: Psed_2546 or Psed_3968 or Psed_4574 or Psed_4917 or MetaCyc_GHMF_2581_MONOMER or MetaCyc_GHMF_4008_MONOMER or MetaCyc_GHMF_4617_MONOMER or MetaCyc_GHMF_4964_MONOMER

2. L-glutamate:NAD+ oxidoreductase (deaminating), EC 1.4.1.2, 1.4.1.3, 1.4.1.4
   H2O + NAD(+) + L-glutamate <-> H(+) + NADH(2-) + NH4(+) + 2-oxoglutarate  (intracellular)
   Genes: Psed_4805 or Psed_2303 or Psed_1954 or Psed_1955 or Psed_6012 or MetaCyc_GHMF_4848_MONOMER or MetaCyc_GHMF_6051_MONOMER

3. L-Glutamate:NADP+ oxidoreductase (deaminating), EC 1.4.1.13, 1.4.1.2, 1.4.1.3, 1.4.1.4
   H2O + NADP(+) + L-glutamate <-> H(+) + NH4(+) + 2-oxoglutarate + NADPH  (intracellular)
   Genes: Psed_2303 or Psed_1954 or Psed_1955 or Psed_4805 or Psed_6012 or MetaCyc_GHMF_2338_MONOMER or MetaCyc_GHMF_3796_MONOMER or MetaCyc_GHMF_4963_MONOMER

4. N2-Acetyl-L-ornithine:2-oxoglutarate aminotransferase, EC 2.6.1.11
   2-oxoglutarate + N(2)-acetyl-L-ornithine zwitterion <-> 2-acetamido-5-oxopentanoate + L-glutamate  (intracellular)
   Genes: Psed_3833 or MetaCyc_GHMF_312_MONOMER or MetaCyc_GHMF_1061_MONOMER or MetaCyc_GHMF_3872_MONOMER or MetaCyc_GHMF_5959_MONOMER

5. N-acetyl-L-glutamate-5-semialdehyde:NADP+ 5-oxidoreductase (phosphrylating), EC 1.2.1.38
   H(+) + N-acetyl-L-gamma-glutamyl phosphate(3-) + NADPH <-> 2-acetamido-5-oxopentanoate + NADP(+) + phosphate  (intracellular)
   Genes: Psed_3836 or MetaCyc_GHMF_3875_MONOMER

6. (S)-1-pyrroline-5-carboxylate:NADP+ oxidoreductase, EC 1.5.1.12
   2 H2O + (S)-1-pyrroline-5-carboxylate + NADP(+) <-> H(+) + NADPH + L-glutamate  (intracellular)
   Genes: Psed_5167 or MetaCyc_GHMF_5217_MONOMER

7. (S)-1-pyrroline-5-carboxylate:NAD+ oxidoreductase, EC 1.5.1.-, 1.5.1.12
   2 H2O + (S)-1-pyrroline-5-carboxylate + NAD(+) <-> H(+) + NADH(2-) + L-glutamate  (intracellular)
   Genes: Psed_5167

8. acetyl-CoA:L-glutamate N-acetyltransferase, EC 2.1.4.1, 2.3.1.1
   H(+) + CoA + N-acetyl-L-glutamate(2-) <-> acetyl-CoA(4-) + L-glutamate  (intracellular)
   Genes: Psed_3835 or Psed_4624 or MetaCyc_GHMF_3874_MONOMER

9. N2-Acetyl-L-ornithine:L-glutamate N-acetyltransferase, EC 2.3.1.35
   L-ornithinium(1+) + N-acetyl-L-glutamate(2-) <-> N(2)-acetyl-L-ornithine zwitterion + L-glutamate  (intracellular)
   Genes: Psed_3835 or MetaCyc_GHMF_3874_MONOMER

10. N2-Acetyl-L-ornithine amidohydrolase, EC 3.5.1.14, 3.5.1.16
   H2O + N(2)-acetyl-L-ornithine zwitterion <-> L-ornithinium(1+) + acetate  (intracellular)
   Genes: Psed_3835

11. Carbamoyl-phosphate:L-ornithine carbamoyltransferase, EC 2.1.3.3
   H(+) + L-citrulline zwitterion + phosphate <-> L-ornithinium(1+) + carbamoyl phosphate(2-)  (intracellular)
   Genes: Psed_3832 or MetaCyc_GHMF_3871_MONOMER

12. L-Arginine amidinohydrolase, EC 3.5.3.1
   H2O + L-argininium(1+) <-> L-ornithinium(1+) + urea  (intracellular)
   Genes: Psed_4337 or MetaCyc_GHMF_4378_MONOMER

13. L-Ornithine:2-oxo-acid aminotransferase, EC 2.6.1.13
   L-ornithinium(1+) + 2-oxoglutarate <-> L-glutamic 5-semialdehyde zwitterion + L-glutamate  (intracellular)
   Genes: Psed_3548 or MetaCyc_GHMF_3583_MONOMER

14. L-Glutamate 5-semialdehyde:NAD+ oxidoreductase, EC 1.5.1.12
   H2O + L-glutamic 5-semialdehyde zwitterion + NAD(+) <-> 2 H(+) + NADH(2-) + L-glutamate  (intracellular)
   Genes: Psed_5167

15. L-erythro-4-hydroxyglutamate:2-oxoglutarate aminotransferase, EC 2.6.1.1, 2.6.1.23
   2-oxoglutarate + 4-hydroxy-L-glutamate(1-) <-> L-glutamate + D-4-hydroxy-2-oxoglutarate  (intracellular)
   Genes: Psed_6012

16. D-4-Hydroxy-2-oxoglutarate glyoxylate-lyase, EC 4.1.1.3, 4.1.2.14, 4.1.3.16
   pyruvate + glyoxylate <-> D-4-hydroxy-2-oxoglutarate  (intracellular)
   Genes: Psed_1547

17. D-Aspartate:2-oxoglutarate aminotransferase, EC 2.6.1.21
   4-hydroxy-L-glutamate(1-) + oxaloacetate <-> D-4-hydroxy-2-oxoglutarate + D-aspartate(1-)  (intracellular)
   Genes: Psed_6012

18. ATP:L-glutamate 5-phosphotransferase, EC 2.7.2.11
   ATP + L-glutamate <-> L-gamma-glutamyl phosphate(2-) + ADP  (intracellular)
   Genes: Psed_1991 or MetaCyc_GHMF_2021_MONOMER

19. L-glutamate-5-semialdehyde:NADP+ 5-oxidoreductase (phosphorylating), EC 1.2.1.41
   H(+) + L-gamma-glutamyl phosphate(2-) + NADPH <-> L-glutamic 5-semialdehyde zwitterion + NADP(+) + phosphate  (intracellular)
   Genes: Psed_1108 or MetaCyc_GHMF_1129_MONOMER

20. R03314
   H(+) + H2O + (S)-1-pyrroline-5-carboxylate <-> L-glutamic 5-semialdehyde zwitterion  (intracellular)

21. L-Proline:NADP+ 5-oxidoreductase, EC 1.5.1.2
   2 H(+) + (S)-1-pyrroline-5-carboxylate + NADPH <-> L-proline + NADP(+)  (intracellular)
   Genes: Psed_5632 or Psed_5634 or MetaCyc_GHMF_5686_MONOMER

22. trans-4-Hydroxy-L-proline:NADP+ 5-oxidoreductase, EC 1.5.1.12, 1.5.1.2
   H(+) + H(+) + NADPH + 1-pyrroline-3-hydroxy-5-carboxylate <-> NADP(+) + trans-4-hydroxy-L-proline zwitterion  (intracellular)
   Genes: Psed_5632

23. trans-4-Hydroxy-L-proline:NAD+ 5-oxidoreductase, EC 1.5.1.12, 1.5.1.2
   H(+) + H(+) + NADH(2-) + 1-pyrroline-3-hydroxy-5-carboxylate <-> NAD(+) + trans-4-hydroxy-L-proline zwitterion  (intracellular)
   Genes: Psed_5632

24. trans-4-Hydroxy-L-proline:(acceptor) oxidoreductase, EC 1.5.-.-, 1.5.1.12, 1.5.99.8
   H(+) + FADH2 + 1-pyrroline-3-hydroxy-5-carboxylate <-> trans-4-hydroxy-L-proline zwitterion + FAD  (intracellular)
   Genes: Psed_5632

25. L-Proline:NAD+ 5-oxidoreductase, EC 1.5.1.2, 1.5.99.8
   H(+) + H(+) + NADH(2-) + (S)-1-pyrroline-5-carboxylate <-> L-proline + NAD(+)  (intracellular)
   Genes: Psed_5632 or Psed_5634

26. L-1-Pyrroline-3-hydroxy-5-carboxylate:NAD+ oxidoreductase, EC 1.5.1.-, 1.5.1.12
   2 H2O + NAD(+) + 1-pyrroline-3-hydroxy-5-carboxylate <-> H(+) + NADH(2-) + 4-hydroxy-L-glutamate(1-)  (intracellular)
   Genes: Psed_5167 or MetaCyc_GHMF_5217_MONOMER

27. L-1-Pyrroline-3-hydroxy-5-carboxylate:NADP+ oxidoreductase, EC 1.5.1.12
   2 H2O + NADP(+) + 1-pyrroline-3-hydroxy-5-carboxylate <-> H(+) + 4-hydroxy-L-glutamate(1-) + NADPH  (intracellular)
   Genes: Psed_5167

28. L-erythro-4-Hydroxyglutamate:NAD+ oxidoreductase, EC 1.5.1.12, 1.5.99.8
   H2O + L-4-hydroxyglutamate semialdehyde + NAD(+) <-> 2 H(+) + NADH(2-) + 4-hydroxy-L-glutamate(1-)  (intracellular)
   Genes: Psed_5167 or Psed_5634

29. N4-Acetylaminobutanal:NAD+ oxidoreductase, EC 1.2.1.3
   2 H(+) + NADH(2-) + 4-acetamidobutanoate <-> 4-acetamidobutanal + H2O + NAD(+)  (intracellular)
   Genes: MetaCyc_GHMF_6972_MONOMER or MetaCyc_GHMF_1409_MONOMER or MetaCyc_GHMF_1735_MONOMER or MetaCyc_GHMF_1927_MONOMER or MetaCyc_GHMF_2196_MONOMER or MetaCyc_GHMF_2545_MONOMER or MetaCyc_GHMF_2732_MONOMER

30. N-succinyl-L-glutamate 5-semialdehyde:NAD+ oxidoreductase, EC 1.2.1.71
   2 H(+) + NADH(2-) + N-(3-carboxylatopropanoyl)-L-glutamate(3-) <-> N-succinyl-L-glutamic 5-semialdehyde(2-) + H2O + NAD(+)  (intracellular)
   Genes: MetaCyc_GHMF_6972_MONOMER or MetaCyc_GHMF_1409_MONOMER or MetaCyc_GHMF_1735_MONOMER or MetaCyc_GHMF_1927_MONOMER or MetaCyc_GHMF_2196_MONOMER or MetaCyc_GHMF_2545_MONOMER

31. L-proline:(acceptor) oxidoreductase, EC 1.5.99.8
   H(+) + AH2 + (S)-1-pyrroline-5-carboxylate <-> L-proline + an oxidized electron acceptor  (intracellular)
   Genes: Psed_5634 or Psed_5632 or MetaCyc_GHMF_5688_MONOMER

32. L-ornithine ammonia-lyase (cyclizing; L-proline-forming), EC 4.3.1.12
   L-ornithinium(1+) <-> L-proline + NH4(+)  (intracellular)
   Genes: Psed_1335

33. Urea amidohydrolase, EC 3.5.1.5
   2 H(+) + urea + H2O <-> CO(2) + 2 NH4(+)  (intracellular)
   Genes: Psed_6515 or Psed_6516 or Psed_6517 or MetaCyc_GHMF_6570_MONOMER or MetaCyc_GHMF_6571_MONOMER or MetaCyc_GHMF_6572_MONOMER

34. ATP:carbamate phosphotransferase, EC 2.7.2.2
   2 H(+) + carbamoyl phosphate(2-) + ADP <-> CO(2) + NH4(+) + ATP  (intracellular)
   Genes: Psed_6240 or Psed_6281 or MetaCyc_GHMF_6294_MONOMER or MetaCyc_GHMF_6335_MONOMER

35. L-ornithine carboxy-lyase (putrescine-forming), EC 4.1.1.17
   H(+) + L-ornithinium(1+) <-> putrescine + CO(2)  (intracellular)
   Genes: Psed_3346 or MetaCyc_GHMF_3382_MONOMER

36. urea-1-carboxylate amidohydrolase, EC 3.5.1.54
   3 H(+) + urea-1-carboxylate + H2O <-> 2 CO(2) + 2 NH4(+)  (intracellular)
   Genes: Psed_1194 or Psed_3184 or MetaCyc_GHMF_1217_MONOMER or MetaCyc_GHMF_3220_MONOMER

37. Carbon-dioxide:ammonia ligase (ADP-forming,carbamate-phosphorylating), EC 6.3.4.16
   3 H(+) + carbamoyl phosphate(2-) + 2 ADP + phosphate <-> CO(2) + NH4(+) + H2O + 2 ATP  (intracellular)
   Genes: Psed_6240 or Psed_6281 or MetaCyc_GHMF_3559_MONOMER

38. S-adenosyl-L-methionine carboxy-lyase [(5-deoxy-5-adenosyl)(3-aminopropyl)methylsulfonium-forming], EC 4.1.1.50
   H(+) + S-adenosyl-L-methionine <-> CO(2) + S-adenosylmethioninaminium  (intracellular)
   Genes: MetaCyc_GHMF_3381_MONOMER

39. S-adenosylmethioninamine:putrescine 3-aminopropyltransferase, EC 2.5.1.16
   H(+) + spermidine(3+) + 5'-S-methyl-5'-thioadenosine <-> putrescine + S-adenosylmethioninaminium  (intracellular)
   Genes: Psed_3345 or MetaCyc_GHMF_3381_MONOMER

40. S-adenosylmethioninamine:spermidine 3-aminopropyltransferase, EC 2.5.1.16, 2.5.1.22
   H(+) + 5'-S-methyl-5'-thioadenosine + spermine(4+) <-> spermidine(3+) + S-adenosylmethioninaminium  (intracellular)
   Genes: Psed_3345

41. N-Carbamoylsarcosine amidohydrolase, EC 3.5.1.59
   2 H(+) + N-carbamoylsarcosinate + H2O <-> CO(2) + NH4(+) + sarcosine  (intracellular)
   Genes: MetaCyc_GHMF_4195_MONOMER

42. L-Arginine:oxygen 2-oxidoreductase (decarboxylating), EC 1.13.12.1
   dioxygen + L-argininium(1+) <-> CO(2) + H2O + 4-guanidiniumylbutanamide(1+)  (intracellular)

43. 4-Guanidinobutanamide amidohydrolase, EC 3.5.1.4
   H2O + 4-guanidiniumylbutanamide(1+) <-> 4-guanidinobutanoic acid zwitterion + NH4(+)  (intracellular)
   Genes: Psed_1453 or Psed_1537 or Psed_2964 or Psed_3241 or Psed_3554 or Psed_4878 or Psed_6051 or MetaCyc_GHMF_6784_MONOMER or MetaCyc_GHMF_6792_MONOMER or MetaCyc_GHMF_338_MONOMER or MetaCyc_GHMF_1054_MONOMER or MetaCyc_GHMF_1443_MONOMER or MetaCyc_GHMF_1477_MONOMER or MetaCyc_GHMF_1562_MONOMER or MetaCyc_GHMF_2487_MONOMER or MetaCyc_GHMF_3000_MONOMER or MetaCyc_GHMF_3067_MONOMER or MetaCyc_GHMF_3277_MONOMER or MetaCyc_GHMF_3284_MONOMER or MetaCyc_GHMF_3589_MONOMER or MetaCyc_GHMF_4192_MONOMER or MetaCyc_GHMF_4684_MONOMER or MetaCyc_GHMF_4685_MONOMER or MetaCyc_GHMF_4687_MONOMER or MetaCyc_GHMF_5912_MONOMER or MetaCyc_GHMF_6044_MONOMER or MetaCyc_GHMF_6104_MONOMER or MetaCyc_GHMF_6259_MONOMER or MetaCyc_GHMF_6450_MONOMER or MetaCyc_GHMF_5431_MONOMER or MetaCyc_GHMF_6004_MONOMER

44. 4-Guanidinobutanoate amidinohydrolase, EC 3.5.3.7
   urea + 4-aminobutanoate <-> 4-guanidinobutanoic acid zwitterion + H2O  (intracellular)

45. L-Arginine iminohydrolase, EC 3.5.3.15, 3.5.3.6
   H2O + L-argininium(1+) <-> NH4(+) + L-citrulline zwitterion  (intracellular)
   Genes: Psed_3550 or Psed_6636 or MetaCyc_GHMF_3585_MONOMER

46. L-Citrulline:L-aspartate ligase (AMP-forming), EC 6.3.4.5
   H(+) + diphosphate(3-) + AMP + (N(omega)-L-arginino)succinate(1-) <-> L-citrulline zwitterion + ATP + L-aspartate(1-)  (intracellular)
   Genes: Psed_3830 or MetaCyc_GHMF_3869_MONOMER

47. N-(omega)-Hydroxyarginine,NADPH:oxygen oxidoreductase (nitric-oxide-forming), EC 1.14.13.165, 1.14.13.39
   H(+) + 2 H2O + 2 L-citrulline zwitterion + 2 nitric oxide + NADP(+) <-> 2 H(+) + 2 N(omega)-hydroxyarginine + 2 dioxygen + NADPH  (intracellular)
   Genes: Psed_6636 or MetaCyc_GHMF_728_MONOMER or MetaCyc_GHMF_6504_MONOMER or MetaCyc_GHMF_6692_MONOMER

48. L-Arginine,NADPH:oxygen oxidoreductase (N-(omega)-hydroxyarginine-forming), EC 1.14.13.165, 1.14.13.39
   H(+) + dioxygen + NADPH + L-argininium(1+) <-> H(+) + N(omega)-hydroxyarginine + H2O + NADP(+)  (intracellular)
   Genes: Psed_6636 or MetaCyc_GHMF_728_MONOMER or MetaCyc_GHMF_6504_MONOMER or MetaCyc_GHMF_6692_MONOMER

49. L-Arginine,NADPH:oxygen oxidoreductase (nitric-oxide-forming), EC 1.14.13.165, 1.14.13.39
   4 H2O + 2 L-citrulline zwitterion + 2 nitric oxide + 3 NADP(+) <-> H(+) + 4 dioxygen + 3 NADPH + 2 L-argininium(1+)  (intracellular)
   Genes: Psed_6636 or Psed_3550 or MetaCyc_GHMF_728_MONOMER or MetaCyc_GHMF_6504_MONOMER or MetaCyc_GHMF_6692_MONOMER

50. 2-(Nomega-L-arginino)succinate arginine-lyase (fumarate-forming), EC 4.3.2.1
   L-argininium(1+) + fumarate(2-) <-> (N(omega)-L-arginino)succinate(1-)  (intracellular)
   Genes: Psed_1623 or Psed_3829 or MetaCyc_GHMF_1648_MONOMER or MetaCyc_GHMF_3868_MONOMER

51. Creatinine iminohydrolase, EC 3.5.4.1, 3.5.4.21
   H(+) + creatinine + H2O <-> NH4(+) + N-methylhydantoin  (intracellular)
   Genes: Psed_5383 or MetaCyc_GHMF_5433_MONOMER

52. N-Methylimidazolidine-2,4-dione amidohydrolase (ATP-hydrolysing), EC 3.5.2.14
   2 H(+) + N-carbamoylsarcosinate + ADP + phosphate <-> N-methylhydantoin + 2 H2O + ATP  (intracellular)
   Genes: Psed_1153 or Psed_1154 or Psed_2457 or Psed_2458 or Psed_2953 or Psed_2954 or Psed_3232 or Psed_3555 or Psed_3556 or Psed_4637 or Psed_4638 or Psed_5503 or Psed_5913 or Psed_6336 or Psed_6337 or MetaCyc_GHMF_4681_MONOMER

53. L-Glutamine amidohydrolase, EC 1.4.1.13, 1.4.7.1, 3.5.1.2, 3.5.1.38, 4.3.3.6, 6.3.5.4, 6.3.5.5
   H2O + L-glutamine zwitterion <-> NH4(+) + L-glutamate  (intracellular)
   Genes: Psed_2546 or Psed_3968 or Psed_4574 or Psed_4917 or MetaCyc_GHMF_1930_MONOMER or MetaCyc_GHMF_3642_MONOMER or MetaCyc_GHMF_4045_MONOMER or MetaCyc_GHMF_5325_MONOMER or MetaCyc_GHMF_1877_MONOMER or MetaCyc_GHMF_1985_MONOMER or MetaCyc_GHMF_3560_MONOMER or MetaCyc_GHMF_3796_MONOMER or MetaCyc_GHMF_4590_MONOMER or MetaCyc_GHMF_4963_MONOMER

54. Creatine amidinohydrolase, EC 3.5.3.3
   H2O + creatine zwitterion <-> urea + sarcosine  (intracellular)

55. proline racemase, EC 5.1.1.4
   D-proline zwitterion <-> L-proline  (intracellular)

56. ATP:N-acetyl-L-glutamate 5-phosphotransferase, EC 2.7.2.8
   ATP + N-acetyl-L-glutamate(2-) <-> N-acetyl-L-gamma-glutamyl phosphate(3-) + ADP  (intracellular)
   Genes: Psed_3834 or MetaCyc_GHMF_3873_MONOMER

57. Creatinine amidohydrolase, EC 3.5.2.10
   creatinine + H2O <-> creatine zwitterion  (intracellular)
   Genes: Psed_2965 or Psed_5222 or Psed_5679 or MetaCyc_GHMF_3001_MONOMER or MetaCyc_GHMF_5272_MONOMER or MetaCyc_GHMF_5733_MONOMER

Genes: Psed_6515, Psed_6516, Psed_6517, MetaCyc_GHMF_6570_MONOMER, MetaCyc_GHMF_6571_MONOMER, MetaCyc_GHMF_6572_MONOMER, Psed_6240, Psed_6281, MetaCyc_GHMF_6294_MONOMER, MetaCyc_GHMF_6335_MONOMER, Psed_3830, MetaCyc_GHMF_3869_MONOMER, Psed_1623, Psed_3829, MetaCyc_GHMF_1648_MONOMER, MetaCyc_GHMF_3868_MONOMER, Psed_4805, Psed_2303, Psed_1954, Psed_1955, Psed_6012, MetaCyc_GHMF_4848_MONOMER, MetaCyc_GHMF_6051_MONOMER, MetaCyc_GHMF_2338_MONOMER, MetaCyc_GHMF_3796_MONOMER, MetaCyc_GHMF_4963_MONOMER, Psed_2546, Psed_3968, Psed_4574, Psed_4917, MetaCyc_GHMF_2581_MONOMER, MetaCyc_GHMF_4008_MONOMER, MetaCyc_GHMF_4617_MONOMER, MetaCyc_GHMF_4964_MONOMER, Psed_5167, MetaCyc_GHMF_5217_MONOMER, Psed_3345, MetaCyc_GHMF_3381_MONOMER, Psed_3832, MetaCyc_GHMF_3871_MONOMER, Psed_4337, MetaCyc_GHMF_4378_MONOMER, Psed_3835, Psed_4624, MetaCyc_GHMF_3874_MONOMER, Psed_3834, MetaCyc_GHMF_3873_MONOMER, Psed_3836, MetaCyc_GHMF_3875_MONOMER, Psed_3833, MetaCyc_GHMF_312_MONOMER, MetaCyc_GHMF_1061_MONOMER, MetaCyc_GHMF_3872_MONOMER, MetaCyc_GHMF_5959_MONOMER, Psed_3548, MetaCyc_GHMF_3583_MONOMER, Psed_5632, Psed_5634, MetaCyc_GHMF_5686_MONOMER, MetaCyc_GHMF_5688_MONOMER, Psed_1547, Psed_6636, MetaCyc_GHMF_728_MONOMER, MetaCyc_GHMF_6504_MONOMER, MetaCyc_GHMF_6692_MONOMER, Psed_1153, Psed_1154, Psed_2457, Psed_2458, Psed_2953, Psed_2954, Psed_3232, Psed_3555, Psed_3556, Psed_4637, Psed_4638, Psed_5503, Psed_5913, Psed_6336, Psed_6337, MetaCyc_GHMF_4681_MONOMER, Psed_1453, Psed_1537, Psed_2964, Psed_3241, Psed_3554, Psed_4878, Psed_6051, MetaCyc_GHMF_6784_MONOMER, MetaCyc_GHMF_6792_MONOMER, MetaCyc_GHMF_338_MONOMER, MetaCyc_GHMF_1054_MONOMER, MetaCyc_GHMF_1443_MONOMER, MetaCyc_GHMF_1477_MONOMER, MetaCyc_GHMF_1562_MONOMER, MetaCyc_GHMF_2487_MONOMER, MetaCyc_GHMF_3000_MONOMER, MetaCyc_GHMF_3067_MONOMER, MetaCyc_GHMF_3277_MONOMER, MetaCyc_GHMF_3284_MONOMER, MetaCyc_GHMF_3589_MONOMER, MetaCyc_GHMF_4192_MONOMER, MetaCyc_GHMF_4684_MONOMER, MetaCyc_GHMF_4685_MONOMER, MetaCyc_GHMF_4687_MONOMER, MetaCyc_GHMF_5912_MONOMER, MetaCyc_GHMF_6044_MONOMER, MetaCyc_GHMF_6104_MONOMER, MetaCyc_GHMF_6259_MONOMER, MetaCyc_GHMF_6450_MONOMER, MetaCyc_GHMF_5431_MONOMER, MetaCyc_GHMF_6004_MONOMER, Psed_3346, MetaCyc_GHMF_3382_MONOMER, Psed_1991, MetaCyc_GHMF_2021_MONOMER, Psed_1108, MetaCyc_GHMF_1129_MONOMER, Psed_1194, Psed_3184, MetaCyc_GHMF_1217_MONOMER, MetaCyc_GHMF_3220_MONOMER, Psed_3550, MetaCyc_GHMF_3585_MONOMER, Psed_1335, Psed_2965, Psed_5222, Psed_5679, MetaCyc_GHMF_3001_MONOMER, MetaCyc_GHMF_5272_MONOMER, MetaCyc_GHMF_5733_MONOMER, Psed_5383, MetaCyc_GHMF_5433_MONOMER, MetaCyc_GHMF_1930_MONOMER, MetaCyc_GHMF_3642_MONOMER, MetaCyc_GHMF_4045_MONOMER, MetaCyc_GHMF_5325_MONOMER, MetaCyc_GHMF_1877_MONOMER, MetaCyc_GHMF_1985_MONOMER, MetaCyc_GHMF_3560_MONOMER, MetaCyc_GHMF_4590_MONOMER, MetaCyc_GHMF_3559_MONOMER, MetaCyc_GHMF_4195_MONOMER, MetaCyc_GHMF_6972_MONOMER, MetaCyc_GHMF_1409_MONOMER, MetaCyc_GHMF_1735_MONOMER, MetaCyc_GHMF_1927_MONOMER, MetaCyc_GHMF_2196_MONOMER, MetaCyc_GHMF_2545_MONOMER, MetaCyc_GHMF_2732_MONOMER